AGORA2 Cutibacterium acnes PRP 38: Isoquinoline alkaloid biosynthesis
Organism: Cutibacterium acnes PRP 38
3 reactions and 4 genes.

reaction | equation | compartment | EC | gene rule | PMID
(R)-reticuline:NADP+ oxidoreductase | 1,2-Dehydroreticulinium + Nicotinamide adenine dinucleotide phosphate - reduced ⇌ Nicotinamide adenine dinucleotide phosphate + (R)-Reticuline | cytosol | - | WP_002522544.1 or WP_002523811.1 | -
S-Adenosyl-L-methionine:unsaturated-phospholipid methyltransferase | S-Adenosyl-L-methionine + Phospholipid olefinic fatty acid ⇌ S-Adenosyl-L-homocysteine + proton + Phospholipid methylene fatty acid | cytosol | - | TICEST70_RS09450 | -
S-adenosyl-L-methionine:myricetin O-methyltransferase | S-Adenosyl-L-methionine + Myricetin ⇌ S-Adenosyl-L-homocysteine + proton + 3-O-Methylmyricetin | cytosol | - | WP_002523414.1 | -